Cholesterol metabolism in Clostridium sp 7 3 54FAA
Subsystem of AGORA2 Clostridium sp 7 3 54FAA, a genome-scale metabolic model of Clostridium sp 7 3 54FAA, version 2.01. It holds 4 reactions and 4 genes.

1. Dimethylallyltranstransferase, EC 2.5.1.1
   Dimethylallyl diphosphate + Isopentenyl diphosphate → Geranyl diphosphate + Diphosphate  (cytosol)
   Genes: HMPREF1020_RS08310 and unknown genes

2. Geranyltranstransferase, EC 2.5.1.10
   Geranyl diphosphate + Isopentenyl diphosphate → Farnesyl diphosphate + Diphosphate  (cytosol)
   Genes: unknown gene and HMPREF1020_RS08310 and unknown genes

3. Farnesyltranstransferase, EC 2.5.1.29
   Farnesyl diphosphate + Isopentenyl diphosphate → 2-trans,6-trans,10-trans-geranylgeranyl diphosphate(3-) + Diphosphate  (cytosol)
   Genes: HMPREF1020_RS02525

4. Farnesyltranstransferase (Trans, Trans, Cis-Geranylgeranyl Diphosphate-Generating), EC 2.5.1.-
   Farnesyl diphosphate + Isopentenyl diphosphate → Diphosphate + trans,trans,cis-Geranylgeranyl diphosphate  (cytosol)
   Genes: HMPREF1020_RS03130 or HMPREF1020_RS17380